Citrate cycle (TCA cycle) in an organism or community that the file does not name
Subsystem of AAA041L13_SEED_model (joshamilton/Hamilton_acI_2017), a genome-scale metabolic model of an organism or community that the file does not name. It holds 8 reactions and 7 genes.
The model file names no subsystems; reactions are grouped by the subsystem or pathway that their identifiers have in BiGG, VMH, KEGG or MetaCyc, so a group may be only a fragment of its pathway.

1. Isocitrate:NADP+ oxidoreductase (decarboxylating), EC 1.1.1.42
   NADP + Isocitrate <-> H+ + Oxalosuccinate + NADPH  (cytosol_0)
   Genes: AAA041L13_CDS_1643

2. Oxalosuccinate:NADP+ oxidoreductase (decarboxylating), EC 1.1.1.42
   H+ + Oxalosuccinate -> CO2 + 2-Oxoglutarate  (cytosol_0)
   Genes: AAA041L13_CDS_1643

3. (S)-malate:NAD+ oxidoreductase, EC 1.1.1.37
   L-Malate + NAD <-> H+ + Oxaloacetate + NADH  (cytosol_0)
   Genes: AAA041L13_CDS_1644

4. Citrate oxaloacetate-lyase ((pro-3S)-CH2COO- -> acetyl-CoA), EC 2.3.3.1
   Oxaloacetate + H2O + Acetyl-CoA -> Citrate + H+ + CoA  (cytosol_0)
   Genes: AAA041L13_CDS_2856

5. citrate hydro-lyase, EC 4.2.1.3
   Citrate <-> cis-Aconitate + H2O  (cytosol_0)
   Genes: unknown gene and AAA041L13_CDS_1866

6. isocitrate hydro-lyase, EC 4.2.1.3
   Isocitrate <-> cis-Aconitate + H2O  (cytosol_0)
   Genes: unknown gene and AAA041L13_CDS_1866

7. (S)-Malate hydro-lyase, EC 4.2.1.2
   L-Malate <-> H2O + Fumarate  (cytosol_0)
   Genes: AAA041L13_CDS_2414

8. Succinate:CoA ligase (ADP-forming), EC 6.2.1.4
   Succinate + ATP + CoA <-> Succinyl-CoA + Phosphate + ADP  (cytosol_0)
   Genes: AAA041L13_CDS_1651 and AAA041L13_CDS_1650